One subsystem of blankName (saracardoso/Metabolic_Models), a genome-scale metabolic model of Homo sapiens: 4034 reactions and 586 genes (part 13 of 20).

reaction | equation | compartment | EC | gene rule | PMID
MAR09731 | glycophosphatidylinositol-(GPI)-anchored-protein-precursor [cytosol] <=> glycophosphatidylinositol-(GPI)-anchored-protein-precursor [extracellular] | several | - | - | -
10-Formyltetrahydrofolate Mitochondrial Transport via Diffusion | 10-formyl-THF [cytosol] => 10-formyl-THF [mitochondria] | several | - | - | 11375437 Closed in the default model.
5-Hydroxy-L-Tryptophan Secretion via Secretory Vesicle (ATP Driven) | 5-hydroxy-L-tryptophan [cytosol] + ATP [cytosol] + H2O [cytosol] => 5-hydroxy-L-tryptophan [extracellular] + ADP [cytosol] + H+ [cytosol] + Pi [cytosol] | several | 1.13.11.52 | SLC18A1 or SLC18A2 | 12827358, 15383652 Closed in the default model.
Cholesterol Precursor Intracellular Transport | provitamin D3 [endoplasmic reticulum] => provitamin D3 [cytosol] | several | - | - | - Closed in the default model.
Transport of Cholesta-5, 7-Dien-3Beta-Ol, Active Transport | ATP [cytosol] + H2O [cytosol] + provitamin D3 [cytosol] => ADP [cytosol] + H+ [cytosol] + Pi [cytosol] + provitamin D3 [extracellular] | several | 3.1.1.4 | - | - Closed in the default model.
Transport of Cholesta-5, 7-Dien-3Beta-Ol, Diffusion | provitamin D3 [cytosol] <=> provitamin D3 [extracellular] | several | 3.1.1.4 | - | -
Acetyl Coenzyme A Transport | acetyl-CoA [cytosol] <=> acetyl-CoA [endoplasmic reticulum] | several | - | SLC33A1 | -
Fatty Acid Intracellular Transport | (7Z,10Z,13Z,16Z)-docosatetraenoyl-CoA [cytosol] <=> (7Z,10Z,13Z,16Z)-docosatetraenoyl-CoA [peroxisome] | several | - | - | -
Adrenaline Secretion via Secretory Vesicle (ATP Driven) | adrenaline [cytosol] + ATP [cytosol] + H2O [cytosol] => ADP [cytosol] + adrenaline [extracellular] + H+ [cytosol] + Pi [cytosol] | several | - | SLC18A1 or SLC18A2 | 12827358, 15383652 Closed in the default model.
V-Type ATPase, H+ Transporting, Lysosomal | ATP [cytosol] + H2O [cytosol] => ADP [cytosol] + H+ [lysosome] + Pi [cytosol] | several | 3.6.3.14 | ((ATP6V0A4 and ATP6V0E1 and ATP6V0B and ATP6V0D2 and ATP6V0C) or (ATP6V0E1 and ATP6V0B and ATP6V0D2 and ATP6V0A2 and ATP6V0C) or (ATP6V0A4 and ATP6V0E1 and ATP6V0B and ATP6V0D1 and ATP6V0C) or (ATP6V0A1 and ATP6V0E1 and ATP6V0B and ATP6V0D2 and ATP6V0C) or (ATP6V0A1 and ATP6V0E1 and ATP6V0B and ATP6V0D1 and ATP6V0C) or (TCIRG1 and ATP6V0E1 and ATP6V0B and ATP6V0D1 and ATP6V0C) or (ATP6V0E1 and ATP6V0B and ATP6V0D1 and ATP6V0A2 and ATP6V0C) or (TCIRG1 and ATP6V0E1 and ATP6V0B and ATP6V0D2 and ATP6V0C)) and ((ATP6V1H and ATP6V1D and ATP6V1A and ATP6V1F and ATP6V1G1 and ATP6V1B2 and ATP6V1C1 and ATP6V1E2) or (ATP6V1H and ATP6V1D and ATP6V1A and ATP6V1B1 and ATP6V1F and ATP6V1G1 and ATP6V1C1 and ATP6V1E2) or (ATP6V1H and ATP6V1D and ATP6V1A and ATP6V1F and ATP6V1G1 and ATP6V1C2 and ATP6V1B2 and ATP6V1E2) or (ATP6V1H and ATP6V1D and ATP6V1A and ATP6V1F and ATP6V1E1 and ATP6V1G1 and ATP6V1B2 and ATP6V1C1) or (ATP6V1H and ATP6V1D and ATP6V1A and ATP6V1B1 and ATP6V1F and ATP6V1E1 and ATP6V1G1 and ATP6V1C1) or (ATP6V1H and ATP6V1D and ATP6V1A and ATP6V1F and ATP6V1B2 and ATP6V1C1 and ATP6V1G2 and ATP6V1E2) or (ATP6V1H and ATP6V1D and ATP6V1A and ATP6V1F and ATP6V1C2 and ATP6V1B2 and ATP6V1G2 and ATP6V1E2) or (ATP6V1H and ATP6V1D and ATP6V1A and ATP6V1F and ATP6V1E1 and ATP6V1B2 and ATP6V1C1 and ATP6V1G2) or (ATP6V1H and ATP6V1D and ATP6V1A and ATP6V1B1 and ATP6V1F and ATP6V1E1 and ATP6V1G3 and ATP6V1C1) or (ATP6V1H and ATP6V1D and ATP6V1A and ATP6V1F and ATP6V1C2 and ATP6V1B2 and ATP6V1G3 and ATP6V1E2) or (ATP6V1H and ATP6V1D and ATP6V1A and ATP6V1B1 and ATP6V1F and ATP6V1E1 and ATP6V1C2 and ATP6V1G2) or (ATP6V1H and ATP6V1D and ATP6V1A and ATP6V1B1 and ATP6V1F and ATP6V1C2 and ATP6V1G2 and ATP6V1E2) or (ATP6V1H and ATP6V1D and ATP6V1A and ATP6V1B1 and ATP6V1F and ATP6V1E1 and ATP6V1C1 and ATP6V1G2) or (ATP6V1H and ATP6V1D and ATP6V1A and ATP6V1F and ATP6V1B2 and ATP6V1G3 and ATP6V1C1 and ATP6V1E2) or (ATP6V1H and ATP6V1D and ATP6V1A and ATP6V1F and ATP6V1E1 and ATP6V1B2 and ATP6V1G3 and ATP6V1C1) or (ATP6V1H and ATP6V1D and ATP6V1A and ATP6V1B1 and ATP6V1F and ATP6V1C1 and ATP6V1G2 and ATP6V1E2) or (ATP6V1H and ATP6V1D and ATP6V1A and ATP6V1B1 and ATP6V1F and ATP6V1G3 and ATP6V1C1 and ATP6V1E2) or (ATP6V1H and ATP6V1D and ATP6V1A and ATP6V1F and ATP6V1E1 and ATP6V1C2 and ATP6V1B2 and ATP6V1G3) or (ATP6V1H and ATP6V1D and ATP6V1A and ATP6V1F and ATP6V1E1 and ATP6V1C2 and ATP6V1B2 and ATP6V1G2) or (ATP6V1H and ATP6V1D and ATP6V1A and ATP6V1B1 and ATP6V1F and ATP6V1E1 and ATP6V1C2 and ATP6V1G3) or (ATP6V1H and ATP6V1D and ATP6V1A and ATP6V1B1 and ATP6V1F and ATP6V1C2 and ATP6V1G3 and ATP6V1E2) or (ATP6V1H and ATP6V1D and ATP6V1A and ATP6V1B1 and ATP6V1F and ATP6V1G1 and ATP6V1C2 and ATP6V1E2) or (ATP6V1H and ATP6V1D and ATP6V1A and ATP6V1B1 and ATP6V1F and ATP6V1E1 and ATP6V1G1 and ATP6V1C2) or (ATP6V1H and ATP6V1D and ATP6V1A and ATP6V1F and ATP6V1E1 and ATP6V1G1 and ATP6V1C2 and ATP6V1B2)) | 10224039, 12628346
Benzoate Transport (Diffusion) | benzoate [extracellular] <=> benzoate [cytosol] | several | 3.5.1.6 | - | -
Benzene Transporter, Endoplasmic Reticulum | benzoate [cytosol] <=> benzoate [endoplasmic reticulum] | several | - | - | -
Intracellular Transport of Benzoate | benzoate [cytosol] => benzoate [mitochondria] | several | - | - | - Closed in the default model.
Intracellular Transport | CDP-diacylglycerol-LD-PI pool [cytosol] <=> CDP-diacylglycerol-LD-PI pool [mitochondria] | several | 1.1.1.197 | - | -
Fatty Acid Intracellular Transport | (7Z,10Z,13Z,16Z,19Z)-docosapentaenoyl-CoA [cytosol] <=> (7Z,10Z,13Z,16Z,19Z)-docosapentaenoyl-CoA [peroxisome] | several | - | - | -
Crmp Hs Transport | ceramide-1P pool [cytosol] => ceramide-1P pool [extracellular] | several | 2.7.7.15 | - | 15585321 Closed in the default model.
Carnitine Transport Peroxisome to Mitochondria | 4,8-dimethylnonanoylcarnitine [peroxisome] <=> 4,8-dimethylnonanoylcarnitine [mitochondria] | several | - | - | 12814641, 15464416
Bile Acid Intracellular Transport | glycochenodeoxycholate [peroxisome] <=> glycochenodeoxycholate [cytosol] | several | 1.14.19.1 | - | -
MAR01859 | glycochenodeoxycholate [cytosol] + lepidimoide [cytosol] => glycochenodeoxycholate [extracellular] + lepidimoide [extracellular] | several | - | - | - Closed in the default model.
Bile Acid Intracellular Transport | glycochenodeoxycholate [extracellular] <=> glycochenodeoxycholate [cytosol] | several | 1.14.19.1 | - | -
Dihydrofolate Reversible Mitochondrial Transport | dihydrofolate [cytosol] => dihydrofolate [mitochondria] | several | 2.8.2.2 | - | 11375437 Closed in the default model.
Lipid, Flip-Flop Intracellular Transport | farnesyl-PP [peroxisome] => farnesyl-PP [cytosol] | several | 6.3.2.17 | - | 12840657 Closed in the default model.
Transport of Farnesyl Diphosphate into the Endoplasmic Reticulum | farnesyl-PP [cytosol] <=> farnesyl-PP [endoplasmic reticulum] | several | - | - | -
Lipid, Flip-Flop Intracellular Transport | farnesyl-PP [peroxisome] <=> farnesyl-PP [endoplasmic reticulum] | several | 6.3.2.17 | - | 12121718, 12840657, 14713247
Blood Group Intracellular Transport | Ley Glycolipid [extracellular] => Ley Glycolipid [cytosol] | several | - | - | - Closed in the default model.
Blood Group Intracellular Transport | Ley Glycolipid [Golgi apparatus] => Ley Glycolipid [cytosol] | several | - | - | - Closed in the default model.
Blood Group Intracellular Transport | Leb Glycolipid [extracellular] <=> Leb Glycolipid [cytosol] | several | - | - | -
Blood Group Intracellular Transport | Leb Glycolipid [Golgi apparatus] <=> Leb Glycolipid [cytosol] | several | 3.2.1.51 | - | -
Transport of Galactosyl Glucosyl Ceramide | Galactosyl Glucosyl Ceramide [cytosol] <=> Galactosyl Glucosyl Ceramide [Golgi apparatus] | several | 3.2.1.23 | - | -
Transport of Galactosyl Glucosyl Ceramide | Galactosyl Glucosyl Ceramide [cytosol] <=> Galactosyl Glucosyl Ceramide [lysosome] | several | 3.2.1.23 | - | -
Bile Acid Intracellular Transport | glycocholate [peroxisome] => glycocholate [cytosol] | several | - | - | - Closed in the default model.
MAR01852 | glycocholate [cytosol] + lepidimoide [cytosol] => glycocholate [extracellular] + lepidimoide [extracellular] | several | - | SLC10A1 | 15975683 Closed in the default model.
MAR08879 | glycocholate [extracellular] + HCO3- [cytosol] => glycocholate [cytosol] + HCO3- [extracellular] | several | - | SLCO1A2 or SLCO1B3 or SLCO1B1 | - Closed in the default model.
Bile Acid Intracellular Transport | glycocholate [extracellular] <=> glycocholate [cytosol] | several | 2.4.1.88 | - | -
Transport of Guanosine-5'-Diphosphate | GDP [cytosol] <=> GDP [Golgi apparatus] | several | 2.1.2.10 | - | -
Secretion of L-Glycerate | (S)-Glycerate [cytosol] => (S)-Glycerate [extracellular] | several | 1.2.3.5 | - | 9604805
Transport of Trans-Hexadec-2-Enoyl Coenzyme A | (2E)-hexadecenoyl-CoA [cytosol] <=> (2E)-hexadecenoyl-CoA [peroxisome] | several | - | - | -
H+/K+ Gastric/Non-Gastric P-ATPase And ABC ATPase | ATP [cytosol] + H2O [cytosol] + K+ [extracellular] => ADP [cytosol] + H+ [extracellular] + K+ [cytosol] + Pi [cytosol] | several | 3.6.3.10 | ATP4A and ATP4B | 2160952, 7900835 Closed in the default model.
Hydroxymethylglutaryl Coenzyme A Reversible Peroxisomal Transport | HMG-CoA [cytosol] => HMG-CoA [peroxisome] | several | - | - | 14713247 Closed in the default model.
H Transporter, Endoplasmic Reticulum | H+ [cytosol] => H+ [endoplasmic reticulum] | several | - | - | - Closed in the default model.
H Transporter, Peroxisome | H+ [cytosol] => H+ [peroxisome] | several | - | - | - Closed in the default model.
Lactose Transport from Golgi to Extracellular (Via Vesicle) | lactose [Golgi apparatus] => lactose [extracellular] | several | 1.14.13.9 | - | - Closed in the default model.
Transport of Lipoate  via Sodium Symport | ATP [cytosol] + H2O [cytosol] + lipoic acid [extracellular] + Na+ [extracellular] => ADP [cytosol] + H+ [cytosol] + lipoic acid [cytosol] + Na+ [cytosol] + Pi [cytosol] | several | - | SLC5A6 | 10329687, 10334869, 12646417, 15561972, 9516450
Lysophosphatidylcholine Transport | 2-lysolecithin pool [extracellular] <=> 2-lysolecithin pool [cytosol] | several | - | - | 9430701
Monoacylglycerol 2 Transport | 1-acylglycerol-3P pool [extracellular] <=> 1-acylglycerol-3P pool [cytosol] | several | 1.2.1.5 | - | 10344773
Sodium Transport (Uniport) | Na+ [extracellular] => Na+ [cytosol] | several | - | SLC5A1 or SLC5A5 or SLC5A3 | 10893432, 11024018, 11034615, 12679487, 12748858, 1372904, 15546855, 2490366, 7537337, 7789985, 8063771, 8559252, 8806637, 9341168 Closed in the default model.
Sodium/Ammonium Proton Antiporter | Na+ [cytosol] + NH4+ [extracellular] => Na+ [extracellular] + NH4+ [cytosol] | several | - | SLC9A3 or SLC9A1 or SLC9A2 | 10444453, 12845533, 2536298, 2581505, 7631746, 8199403, 8595899 Closed in the default model.
Transport of Ammonium ion via Proton Antiport | H+ [extracellular] + NH4+ [cytosol] => H+ [cytosol] + NH4+ [extracellular] | several | 2.7.4.6 | RHAG or RHBG | 10444453, 11024028, 12920597, 1417776, 14966114, 15284342, 8595899 Closed in the default model.
Fatty Acid Intracellular Transport | octanoyl-CoA [cytosol] <=> octanoyl-CoA [peroxisome] | several | - | - | -
Oxalate Transport Out of Peroxisome | oxalate [peroxisome] => oxalate [cytosol] | several | 4.1.1.23 | - | 15240345 Closed in the default model.
Phosphatidate Transport, Nuclear | phosphatidate-LD-TAG pool [cytosol] <=> phosphatidate-LD-TAG pool [nucleus] | several | - | - | -
Phosphatidylcholine Flippase | ATP [cytosol] + H2O [cytosol] + PC-LD pool [mitochondria] => ADP [cytosol] + H+ [cytosol] + PC-LD pool [cytosol] + Pi [cytosol] | several | 3.6.3.1 | ATP10A | 10856717, 11353404
MAR00476 | ATP [cytosol] + H2O [cytosol] + PC-LD pool [cytosol] => ADP [cytosol] + H+ [cytosol] + PC-LD pool [extracellular] + Pi [cytosol] | several | - | ABCB4 or ABCA1 | 16858612 Closed in the default model.
MAR00734 | PC-LD pool [cytosol] <=> PC-LD pool [Golgi apparatus] | several | - | - | -
Transport of Phosphatidylcholine | PC-LD pool [cytosol] => PC-LD pool [extracellular] | several | - | - | -
Phosphatidylcholine Scramblase | PC-LD pool [cytosol] => PC-LD pool [nucleus] | several | - | - | - Closed in the default model.
Fatty Acid Transport via Diffusion | Phytanate [extracellular] <=> Phytanate [cytosol] | several | 1.14.99.1 | - | -
Phosphate Transport, Endoplasmic Reticulum | Pi [endoplasmic reticulum] <=> Pi [cytosol] | several | - | SLC37A4 | 11879177
Phosphate Transporter, Peroxisome | Pi [cytosol] <=> Pi [peroxisome] | several | 2.4.1.198 | - | -
Transport of Pristanal, Peroxisomal | 2(S)-pristanal [peroxisome] <=> 2(S)-pristanal [cytosol] | several | - | - | -
Transport of Pristanic Acid, Peroxisomal | pristanic acid [peroxisome] => pristanic acid [cytosol] | several | 1.13.11.27 | - | - Closed in the default model.
Transport (ATP-Dependent) into Extracellular Space | ATP [cytosol] + H2O [cytosol] + pristanic acid [cytosol] => ADP [cytosol] + H+ [cytosol] + Pi [cytosol] + pristanic acid [extracellular] | several | - | - | 9831619, 5555776, 23104810
Fatty Acid Retinol Efflux | retinyl-ester [cytosol] => retinyl-ester [extracellular] | several | - | - | 1503811
Fatty Acid Retinol Efflux (9-Cis) | Fatty Acid 9-Cis-Retinol [cytosol] => Fatty Acid 9-Cis-Retinol [extracellular] | several | - | - | 1503811 Closed in the default model.
Ser/Thr Transport (from Golgi to Lysosome) | Protein-Linked Serine Or Threonine Residue (O-Glycosylation Site) [Golgi apparatus] <=> Protein-Linked Serine Or Threonine Residue (O-Glycosylation Site) [lysosome] | several | - | - | 10811962, 11161786
Bile Acid Intracellular Transport | taurocholate [peroxisome] => taurocholate [cytosol] | several | 3.2.1.26 | - | - Closed in the default model.
Bile Acid Intracellular Transport | taurochenodeoxycholate [peroxisome] => taurochenodeoxycholate [cytosol] | several | - | - | - Closed in the default model.
Thiamine Diphosphate Transport in via Anion Antiport, Mitochondria | 2 H2O [mitochondria] + thiamin-PP [cytosol] => 2 H2O [cytosol] + thiamin-PP [mitochondria] | several | - | - | 12014993 Closed in the default model.
Thiamine Triphosphate Transport in via Anion Antiport | 3 H2O [extracellular] + thiamin-PPP [cytosol] => 3 H2O [cytosol] + thiamin-PPP [extracellular] | several | - | SLC19A1 | 10542220, 14770311
Fatty Acid Intracellular Transport | (5Z,8Z,11Z,14Z,17Z)-eicosapentaenoyl-CoA [cytosol] <=> (5Z,8Z,11Z,14Z,17Z)-eicosapentaenoyl-CoA [peroxisome] | several | - | - | -
27 Hydroxy Cholesterol Transport | 26-hydroxycholesterol [endoplasmic reticulum] => 26-hydroxycholesterol [mitochondria] | several | - | - | - Closed in the default model.
Transport of 26-Hydroxycholesterol, Intracellular | 26-hydroxycholesterol [mitochondria] => 26-hydroxycholesterol [cytosol] | several | - | - | - Closed in the default model.
Transport of 26-Hydroxycholesterol, Extracellular Space, within Lipoproteins | 26-hydroxycholesterol [cytosol] => 26-hydroxycholesterol [extracellular] | several | - | - | 10998465
24 Trihydroxy Cholesterol Transport | cholest-5-ene-3beta,7alpha,24(S)-triol [endoplasmic reticulum] => cholest-5-ene-3beta,7alpha,24(S)-triol [cytosol] | several | 6.2.1.7 | - | - Closed in the default model.
24 Trihydroxy Cholesterol Transport | cholest-5-ene-3beta,7alpha,24(S)-triol [cytosol] <=> cholest-5-ene-3beta,7alpha,24(S)-triol [extracellular] | several | 6.2.1.7 | - | -
25 Trihydroxy Cholesterol Transport | cholest-5-ene-3beta,7alpha,25-triol [endoplasmic reticulum] => cholest-5-ene-3beta,7alpha,25-triol [cytosol] | several | 6.2.1.7 | - | - Closed in the default model.
25 Trihydroxy Cholesterol Transport | cholest-5-ene-3beta,7alpha,25-triol [cytosol] => cholest-5-ene-3beta,7alpha,25-triol [extracellular] | several | 6.2.1.7 | - | - Closed in the default model.
27 Trihydroxy Cholesterol Transport | cholest-5-ene-3beta,7alpha,27-triol [endoplasmic reticulum] => cholest-5-ene-3beta,7alpha,27-triol [cytosol] | several | - | - | - Closed in the default model.
27 Trihydroxy Cholesterol Transport | cholest-5-ene-3beta,7alpha,27-triol [cytosol] => cholest-5-ene-3beta,7alpha,27-triol [extracellular] | several | - | - | - Closed in the default model.
Transport Reaction | arachidonate [lysosome] => arachidonate [endoplasmic reticulum] | several | - | - | 11023036, 12739169, 12856180, 12883891, 1554704, 18021224, 4553030, 793184, 8725559, 8781017
Transport Reaction | palmitate [lysosome] => palmitate [endoplasmic reticulum] | several | - | - | 11023036, 12739169, 12856180, 12883891, 1554704, 18021224, 4553030, 793184, 8725559, 8781017 Closed in the default model.
Solute Carrier Family 27 (Fatty Acid Transporter), Member 5 Tcdb:4.C.1.1.5 Tcdb:4.C.1.1.8 | stearidonic acid [lysosome] => stearidonic acid [endoplasmic reticulum] | several | - | SLC27A5 | 11023036, 12739169, 12856180, 12883891, 1554704, 18021224, 4553030, 793184, 8725559, 8781017
Vesicular Transport | linoleate [lysosome] => linoleate [endoplasmic reticulum] | several | - | - | 11023036, 12739169, 12856180, 12883891, 1554704, 18021224, 4553030, 793184, 8725559, 8781017
Postulated Transport Reaction | choloyl-CoA [endoplasmic reticulum] <=> choloyl-CoA [cytosol] | several | - | - | 10884298, 6469982
MAR01656 | choloyl-CoA [cytosol] <=> choloyl-CoA [peroxisome] | several | - | - | 10884298, 6469982
MAR07758 | choloyl-CoA [cytosol] + H+ [inner mitochondria] => choloyl-CoA [mitochondria] + H+ [mitochondria] | several | - | DBI | -
Postulated Transport Reaction | 25(R)DHCA-CoA [endoplasmic reticulum] + ATP [endoplasmic reticulum] + H2O [endoplasmic reticulum] => 25(R)DHCA-CoA [peroxisome] + ADP [endoplasmic reticulum] + H+ [endoplasmic reticulum] + Pi [endoplasmic reticulum] | several | - | - | 12543708, 17034878
Vesicular Transport | ATP [peroxisome] + H2O [peroxisome] + taurocholate [peroxisome] => ADP [peroxisome] + H+ [peroxisome] + Pi [peroxisome] + taurocholate [extracellular] | several | - | - | 12663868, 14716480, 15209530, 15297262, 1599411, 17416343, 9068608
Vesicular Transport | ATP [peroxisome] + H2O [peroxisome] + taurochenodeoxycholate [peroxisome] => ADP [peroxisome] + H+ [peroxisome] + Pi [peroxisome] + taurochenodeoxycholate [extracellular] | several | - | - | 15297262, 17416343
Vesicular Transport | gamma-linolenate [lysosome] => gamma-linolenate [endoplasmic reticulum] | several | 3.1.1.13 | - | 11023036, 12739169, 12856180, 12883891, 1554704, 18021224, 4553030, 793184, 8725559, 8781017
Vesicular Transport | oleate [lysosome] => oleate [endoplasmic reticulum] | several | 3.1.1.13 | - | 11023036, 12739169, 12856180, 12883891, 1554704, 18021224, 4553030, 793184, 8725559, 8781017 Closed in the default model.
Vesicular Transport | palmitolate [lysosome] => palmitolate [endoplasmic reticulum] | several | 3.1.1.13 | - | 11023036, 12739169, 12856180, 12883891, 1554704, 18021224, 4553030, 793184, 8725559, 8781017
Vesicular Transport | linolenate [lysosome] => linolenate [endoplasmic reticulum] | several | - | - | 11023036, 12739169, 12856180, 12883891, 1554704, 18021224, 4553030, 793184, 8725559, 8781017
Vesicular Transport | dihomo-gamma-linolenate [lysosome] => dihomo-gamma-linolenate [endoplasmic reticulum] | several | - | - | 11023036, 12739169, 12856180, 12883891, 1554704, 18021224, 4553030, 793184, 8725559, 8781017
Free Diffusion | formaldehyde [extracellular] <=> formaldehyde [cytosol] | several | 4.2.1.1 | - | 10938543, 11493685, 12713833, 12747791, 14640555, 17259996, 17504134, 17826101, 7011879, 7672338
MAR08532 | formaldehyde [cytosol] => formaldehyde [mitochondria] | several | - | - | - Closed in the default model.
MAR03867 | formaldehyde [cytosol] => formaldehyde [peroxisome] | several | - | - | - Closed in the default model.
MAR08531 | formaldehyde [cytosol] => formaldehyde [lysosome] | several | - | - | - Closed in the default model.
Facilitated Diffusion | Pi [cytosol] => Pi [extracellular] | several | 4.2.1.1 | - | 10938543, 11493685, 12713833, 12747791, 14640555, 17259996, 17504134, 17826101, 7011879, 7672338 Closed in the default model.
Postulated Transport Reaction | palmitoleoyl-CoA [cytosol] <=> palmitoleoyl-CoA [mitochondria] | several | 2.3.1.86 | - | -
Utilized Transport | gamma-linolenoyl-CoA [cytosol] => gamma-linolenoyl-CoA [endoplasmic reticulum] | several | - | - | 10049700, 10574970, 11389679, 11557028, 11564694, 12824232, 12930836, 14574404, 16288981, 911815 Closed in the default model.
Utilized Transport | dihomo-gamma-linolenoyl-CoA [cytosol] <=> dihomo-gamma-linolenoyl-CoA [endoplasmic reticulum] | several | - | - | 10049700, 10574970, 11389679, 11557028, 11564694, 12824232, 12930836, 14574404, 16288981, 911815
Phosphate Transport In/Out via Na+ Symporter | 1.5 Na+ [extracellular] + Pi [extracellular] <=> 1.5 Na+ [cytosol] + Pi [cytosol] | several | - | SLC20A1 or SLC20A2 | 12759754
Transport of Acetylcarnitine from Peroxisomes to Cytosol | O-acetylcarnitine [peroxisome] => O-acetylcarnitine [cytosol] | several | - | SLC25A20 | 11257506 Closed in the default model.
O-Acetylcarnintine Transport into Mitochondria via Diffusion | O-acetylcarnitine [cytosol] <=> O-acetylcarnitine [mitochondria] | several | 3.1.3.2 | SLC25A20 | 14598172, 977593
Transport of O-Acetylcarnitine | Na+ [cytosol] + O-acetylcarnitine [cytosol] <=> Na+ [extracellular] + O-acetylcarnitine [extracellular] | several | - | SLC22A5 | -
Transport of Acetyl Carnitine | O-acetylcarnitine [extracellular] => O-acetylcarnitine [cytosol] | several | - | - | - Closed in the default model.
Transport of Dimethylnonanoylcarnitine from Peroxisomes to Cytosol | 4,8-dimethylnonanoylcarnitine [peroxisome] => 4,8-dimethylnonanoylcarnitine [cytosol] | several | - | SLC25A20 | - Closed in the default model.
Transport of Docosapentenoylcoa into Peroxisomes. | (4Z,7Z,10Z,13Z,16Z)-docosapentaenoyl-CoA [cytosol] + ATP [cytosol] + H2O [cytosol] => (4Z,7Z,10Z,13Z,16Z)-docosapentaenoyl-CoA [peroxisome] + ADP [cytosol] + H+ [cytosol] + Pi [cytosol] | several | - | ABCD1 and ABCD2 | 18854420
Transport of 13-Docosenoylcoa into Peroxisomes | ATP [cytosol] + H2O [cytosol] + 13-Docosenoyl Coenzyme A [cytosol] => ADP [cytosol] + H+ [cytosol] + Pi [cytosol] + 13-Docosenoyl Coenzyme A [peroxisome] | several | - | ABCD1 and ABCD2 | 18854420
Transport of Behenoylcoa into Peroxisomes | ATP [cytosol] + docosanoyl-CoA [cytosol] + H2O [cytosol] => ADP [cytosol] + docosanoyl-CoA [peroxisome] + H+ [cytosol] + Pi [cytosol] | several | - | ABCD1 and ABCD2 | 18854420
Transport of Nervonylcoa into Peroxisomes | (15Z)-tetracosenoyl-CoA [cytosol] + ATP [cytosol] + H2O [cytosol] => (15Z)-tetracosenoyl-CoA [peroxisome] + ADP [cytosol] + H+ [cytosol] + Pi [cytosol] | several | - | ABCD1 and ABCD2 | 18854420
Transport of Phytanoylcoa from Cytosol to Peroxisomes. | ATP [cytosol] + H2O [cytosol] + phytanoyl-CoA [cytosol] => ADP [cytosol] + H+ [cytosol] + phytanoyl-CoA [peroxisome] + Pi [cytosol] | several | - | ABCD3 | 11356164
Transport of Stearidonylcoa into Peroxisomes. | (6Z,9Z,12Z,15Z)-octadecatetraenoyl-CoA [cytosol] + ATP [cytosol] + H2O [cytosol] => ADP [cytosol] + H+ [cytosol] + Pi [cytosol] + (6Z,9Z,12Z,15Z)-octadecatetraenoyl-CoA [peroxisome] | several | - | ABCD1 | -
Transport of Alanylalanine by the Apical Pept1 Amino Acid Transporters | H+ [extracellular] + D-alanyl-D-alanine [extracellular] => H+ [cytosol] + D-alanyl-D-alanine [cytosol] | several | - | SLC15A1 | 7858848, 14965252, 14977407, 10330047 Closed in the default model.
Transport of L-Carnosine by the Apical Pept1 Amino Acid Transporters | H+ [extracellular] + carnosine [extracellular] => carnosine [cytosol] + H+ [cytosol] | several | - | SLC15A1 | 7858848, 14965252, 14977407, 10330047 Closed in the default model.
Transport of Carnosine | carnosine [extracellular] <=> carnosine [cytosol] | several | - | - | -
Transport of Glycyl-Glycine by the Apical Pept1 Amino Acid Transporters | Glycyl-Glycine [extracellular] => Glycyl-Glycine [cytosol] | several | - | SLC15A1 | 7858848, 14965252, 14977407, 10330047 Closed in the default model.
Hydrolysis of Glycylycine for Uptake | H2O + Glycyl-Glycine => 2 glycine | cytosol | - | CNDP2 or CNDP1 | 6993048, 4652039, 4919261, 20178671, 12473676 Closed in the default model.
Transport of Glycylphenylalanine by the Apical Pept1 Amino Acid Transporters | H+ [extracellular] + Glycyl-Phenylalanine [extracellular] => H+ [cytosol] + Glycyl-Phenylalanine [cytosol] | several | - | SLC15A1 | 7858848, 14965252, 14977407, 10330047 Closed in the default model.
Transport of Glycylsarcosine by the Apical Pept1 Amino Acid Transporters | H+ [extracellular] + Glycylsarcosine [extracellular] => H+ [cytosol] + Glycylsarcosine [cytosol] | several | - | SLC15A1 | 7858848, 14965252, 14977407, 10330047
Transport of L-Histidine by Hpt3 Or Hpt4 Peptide Transporters | H+ [lysosome] + histidine [lysosome] => H+ [cytosol] + histidine [cytosol] | several | - | SLC15A3 or SLC15A4 | 16289537, 12905028, 17681807
Transport of Leucylglycine by the Apical Pept1 Amino Acid Transporters | H+ [extracellular] + Leucyl-Glycine [extracellular] => H+ [cytosol] + Leucyl-Glycine [cytosol] | several | - | SLC15A1 | 7858848, 14965252, 14977407, 10330047 Closed in the default model.
Hydrolysis of Leucylglycine | H2O + Leucyl-Glycine => glycine + leucine | cytosol | - | - | - Closed in the default model.
Efflux of Alpha-Tocopherol into the Lyphatics in Chylomicrons | alpha-tocopherol [cytosol] + ATP [cytosol] + H2O [cytosol] => ADP [cytosol] + alpha-tocopherol [extracellular] + H+ [cytosol] + Pi [cytosol] | several | - | ABCA1 | 15213020, 17320165
Transport of 3Aib_D into Mitochondria | D-3-amino-isobutanoate [cytosol] <=> D-3-amino-isobutanoate [mitochondria] | several | - | - | -
Diffusion of S-Adenosyl-L-Homocysteine | SAH [mitochondria] <=> SAH [cytosol] | several | - | - | 8283303
Transport of Q10 | ubiquinone [extracellular] <=> ubiquinone [cytosol] | several | - | - | -
Transport of dATP into Mitochondria | dATP [cytosol] => dATP [mitochondria] | several | - | - | 16816105, 17403938 Closed in the default model.
Transport of dCTP into Mitochondria | dCTP [cytosol] => dCTP [mitochondria] | several | - | - | 16816105, 17403938 Closed in the default model.
Transport of dGTP into Mitochondria | dGTP [cytosol] => dGTP [mitochondria] | several | - | - | 16816105, 17403938 Closed in the default model.
Transport of Dihydroxyacetone Phosphate into Cytosol | DHAP [mitochondria] => DHAP [cytosol] | several | - | - | -
MAR04393 | DHAP [cytosol] => DHAP [peroxisome] | several | - | - | 17045662 Closed in the default model.
Transport of dTTP into Mitochondria | dTTP [cytosol] => dTTP [mitochondria] | several | - | - | 16816105, 17403938 Closed in the default model.
Acid Phosphatase (FMN), Extracellular | H2O + FMN => Pi + riboflavin | extracellular | - | ACP1 or ALPI | - Closed in the default model.
MAR06505 | riboflavin [cytosol] <=> riboflavin [extracellular] | several | - | - | -
MAR08730 | ATP [cytosol] + H2O [cytosol] + riboflavin [extracellular] => ADP [cytosol] + H+ [cytosol] + Pi [cytosol] + riboflavin [cytosol] | several | - | SLC52A3 | - Closed in the default model.
Secretion of Riboflavin | ATP [cytosol] + H2O [cytosol] + riboflavin [cytosol] => ADP [cytosol] + H+ [cytosol] + Pi [cytosol] + riboflavin [extracellular] | several | - | SLC52A1 or SLC52A2 | 21854757, 20463145
K Transport | H+ [cytosol] + K+ [extracellular] => H+ [extracellular] + K+ [cytosol] | several | - | - | - Closed in the default model.
Transport of NAD into Mitochondria | NAD+ [cytosol] => NAD+ [mitochondria] | several | - | - | - Closed in the default model.
(R)-Pantetheine Amidohydrolase | H2O + pantetheine => pantothenate + cysteamine | extracellular | - | - | - Closed in the default model.
Cysteamine:Oxygen Oxidoreductase, Extracellular | O2 + cysteamine => H+ + hypotaurine | extracellular | - | - | - Closed in the default model.
MAR04721 | Na+ [extracellular] + pantothenate [extracellular] => Na+ [cytosol] + pantothenate [cytosol] | several | - | SLC5A6 | 10334869, 12603856, 17024033, 9516450
Release of Pantothenate | pantothenate [cytosol] => pantothenate [extracellular] | several | - | - | 21749321
MAR08930 | ATP [cytosol] + H2O [cytosol] + 2 Na+ [extracellular] + pantothenate [extracellular] => ADP [cytosol] + H+ [cytosol] + 2 Na+ [cytosol] + pantothenate [cytosol] + Pi [cytosol] | several | - | SLC5A6 | -
MAR09607 | 2 Na+ [extracellular] + pantothenate [extracellular] => 2 Na+ [cytosol] + pantothenate [cytosol] | several | - | SLC5A6 | -
Pantothenate Sodium Symporter Ii | ATP [cytosol] + H2O [cytosol] + Na+ [extracellular] + pantothenate [extracellular] => ADP [cytosol] + H+ [cytosol] + Na+ [cytosol] + pantothenate [cytosol] + Pi [cytosol] | several | - | SLC5A6 | 10329687, 10334869, 12646417, 15561972, 9516450
Transport of (R)-Pantothenate | pantothenate [extracellular] => pantothenate [cytosol] | several | - | - | - Closed in the default model.
Diphopshate Transporter, Mitochondrial | PPi [cytosol] => PPi [mitochondria] | several | - | - | - Closed in the default model.
Phosphopantetheine Adenylyltransferase, Extracellular | ATP + H+ + phosphopantetheine => PPi + dephospho-CoA | extracellular | - | - | - Closed in the default model.
Transport of Ubiquinol into Lymph | ubiquinol [cytosol] <=> ubiquinol [extracellular] | several | - | - | 17482886
Secretion of Sulfocysteine into Extracellular Space | S-Sulfo-L-Cysteine [cytosol] => S-Sulfo-L-Cysteine [extracellular] | several | - | - | 2621485 Closed in the default model.
Transport of Ubiquinol into Cytosol | ubiquinol [mitochondria] <=> ubiquinol [cytosol] | several | - | - | -
Transport of Ubiquinone into Mitochondria | ubiquinone [cytosol] => ubiquinone [mitochondria] | several | - | - | - Closed in the default model.
Transport of 3- (4-Hydroxyphenyl)Pyruvate | 4-hydroxyphenylpyruvate [extracellular] <=> 4-hydroxyphenylpyruvate [cytosol] | several | - | - | -
MAR06781 | 4-hydroxyphenylpyruvate [cytosol] + H+ [cytosol] => 4-hydroxyphenylpyruvate [mitochondria] + H+ [mitochondria] | several | - | - | - Closed in the default model.
Transport of 3-Methyl-2-Oxobutanoate | 3-methyl-2-oxobutyrate [extracellular] <=> 3-methyl-2-oxobutyrate [cytosol] | several | - | - | -
MAR03746 | 3-methyl-2-oxobutyrate [cytosol] => 3-methyl-2-oxobutyrate [mitochondria] | several | - | - | - Closed in the default model.
3-Methyl-2-Oxobutanoate Mitochondrial Transport via Proton Symport | 3-methyl-2-oxobutyrate [cytosol] + H+ [cytosol] => 3-methyl-2-oxobutyrate [mitochondria] + H+ [mitochondria] | several | - | - | 8428987
Transport of 3-Methyl-2-Oxopentanoate | 2-oxo-3-methylvalerate [extracellular] <=> 2-oxo-3-methylvalerate [cytosol] | several | - | - | -
MAR08093 | 2-oxo-3-methylvalerate [cytosol] + H+ [cytosol] => 2-oxo-3-methylvalerate [mitochondria] + H+ [mitochondria] | several | - | - | -
Transport of 4-Methyl-2-Oxopentanoate | 4-methyl-2-oxopentanoate [extracellular] <=> 4-methyl-2-oxopentanoate [cytosol] | several | - | - | -
MAR08099 | 4-methyl-2-oxopentanoate [cytosol] + H+ [cytosol] => 4-methyl-2-oxopentanoate [mitochondria] + H+ [mitochondria] | several | - | - | -
Transport of 5-S-Methyl-5-Thioadenosine | 5-methylthioadenosine [extracellular] <=> 5-methylthioadenosine [cytosol] | several | - | - | -
Transport of 5-Oxoprolinate | 2 Na+ [extracellular] + 5-oxoproline [extracellular] <=> 5-oxoproline [cytosol] + 2 Na+ [cytosol] | several | - | - | -
Transport of S-Adenosyl-L-Homocysteine | SAH [extracellular] => SAH [cytosol] | several | - | - | - Closed in the default model.
Transport of 5-Amino-1- (5-Phospho-D-Ribosyl)Imidazole-4-Carboxamide | AICAR [extracellular] => AICAR [cytosol] | several | 1.1.1.44 | - | - Closed in the default model.
Transport of Anthranilate | anthranilate [extracellular] <=> anthranilate [cytosol] | several | - | - | -
Transport of N-Carbamoyl-L-Aspartate | N-carbamoyl-L-aspartate [extracellular] => N-carbamoyl-L-aspartate [cytosol] | several | - | - | - Closed in the default model.
Transport of Glyceraldehyde | Na+ [extracellular] + glyceraldehyde [extracellular] <=> glyceraldehyde [cytosol] + Na+ [cytosol] | several | - | - | -
Transport of 3-Ureidopropionate | H+ [extracellular] + 3-ureidopropionate [extracellular] => 3-ureidopropionate [cytosol] + H+ [cytosol] | several | - | - | - Closed in the default model.
Transport of 3-Ureidopropionate | 3-ureidopropionate [extracellular] => 3-ureidopropionate [cytosol] | several | - | - | - Closed in the default model.
Transport of 3-Hydroxyanthranilate | 3-hydroxyanthranilate [extracellular] <=> 3-hydroxyanthranilate [cytosol] | several | - | - | -
Transport of 2-Phospho-D-Glycerate | 2-phospho-D-glycerate [extracellular] <=> 2-phospho-D-glycerate [cytosol] | several | - | - | -
Transport of Choline Phosphate | phosphocholine [extracellular] <=> phosphocholine [cytosol] | several | - | - | -
MAR08244 | phosphocholine [cytosol] => phosphocholine [lysosome] | several | - | - | - Closed in the default model.
MAR08243 | phosphocholine [cytosol] => phosphocholine [Golgi apparatus] | several | - | - | - Closed in the default model.
Choline Phosphate Intracellular Transport | phosphocholine [cytosol] => phosphocholine [nucleus] | several | - | - | - Closed in the default model.
Transport of Cystine | L-cystathionine [extracellular] <=> L-cystathionine [cytosol] | several | - | - | -
Transport of dCMP | dCMP [extracellular] => dCMP [cytosol] | several | - | - | - Closed in the default model.
DCMPtm | dCMP [mitochondria] <=> dCMP [cytosol] | several | - | - | -
Transport of Dihydroxyacetone Phosphate | DHAP [extracellular] => DHAP [cytosol] | several | - | - | - Closed in the default model.
Transport of Dimethylglycine | dimethylglycine [extracellular] <=> dimethylglycine [cytosol] | several | - | - | -
MAR08438 | dimethylglycine [cytosol] => dimethylglycine [mitochondria] | several | - | - | - Closed in the default model.
Transport of Fumarate | fumarate [extracellular] <=> fumarate [cytosol] | several | - | - | -
MAR03971 | fumarate [cytosol] + Pi [mitochondria] => fumarate [mitochondria] + Pi [cytosol] | several | - | SLC25A10 | -
Transport of Glycerophosphocholine | sn-glycerol-3-PC [extracellular] <=> sn-glycerol-3-PC [cytosol] | several | - | - | -
Transport of D-Glucuronate | glucuronate [extracellular] <=> glucuronate [cytosol] | several | - | - | -
MAR08887 | glucuronate [cytosol] + H+ [cytosol] <=> glucuronate [lysosome] + H+ [lysosome] | several | - | SLC17A5 | -
MAR08886 | glucuronate [cytosol] => glucuronate [endoplasmic reticulum] | several | - | - | - Closed in the default model.
Transport of Xanthine | xanthine [extracellular] <=> xanthine [cytosol] | several | - | - | -
MAR04647 | xanthine [cytosol] => xanthine [peroxisome] | several | - | - | - Closed in the default model.
Transport of XMP | xanthosine-5-phosphate [extracellular] => xanthosine-5-phosphate [cytosol] | several | - | - | - Closed in the default model.
Transport of Xanthosine | xanthosine [extracellular] <=> xanthosine [cytosol] | several | - | - | -
Transport of 3-Phospho-D-Glycerate | 3-phospho-D-glycerate [extracellular] <=> 3-phospho-D-glycerate [cytosol] | several | - | - | -
MAR04367 | 3-phospho-D-glycerate [cytosol] => 3-phospho-D-glycerate [mitochondria] | several | - | - | 4358819 Closed in the default model.
Transport of UDP-Glucuronate | UDP-glucuronate [extracellular] <=> UDP-glucuronate [cytosol] | several | - | - | -
MAR07568 | UDP-glucuronate [cytosol] + UDP-N-acetylglucosamine [cytosol] => 2 H+ [cytosol] + hyaluronan biosynthesis, precursor 1 [extracellular] + 2 UDP [cytosol] | several | 2.4.1.212 | HAS3 or HAS1 or HAS2 | - Closed in the default model.
MAR07569 | hyaluronan biosynthesis, precursor 1 [extracellular] + UDP-glucuronate [cytosol] + UDP-N-acetylglucosamine [cytosol] => 2 H+ [cytosol] + hyaluronate [extracellular] + 2 UDP [cytosol] | several | 2.4.1.212 | HAS3 or HAS1 or HAS2 | - Closed in the default model.
MAR07570 | hyaluronate [extracellular] => hyaluronate [lysosome] | several | - | - | -
MAR04123 | UDP-glucuronate [cytosol] => UDP-glucuronate [endoplasmic reticulum] | several | - | - | 16611737, 18307097 Closed in the default model.
Transport of IMP | IMP [extracellular] <=> IMP [cytosol] | several | - | - | -
Transport of Glycerophosphoric Acid | sn-glycerol-3-phosphate [extracellular] <=> sn-glycerol-3-phosphate [cytosol] | several | - | - | -
MAR06389 | Pi [mitochondria] + sn-glycerol-3-phosphate [cytosol] => Pi [cytosol] + sn-glycerol-3-phosphate [mitochondria] | several | - | SLC37A1 | 12811562
MAR08891 | sn-glycerol-3-phosphate [cytosol] => sn-glycerol-3-phosphate [mitochondria] | several | - | - | - Closed in the default model.
MAR05414 | sn-glycerol-3-phosphate [cytosol] => sn-glycerol-3-phosphate [peroxisome] | several | - | - | 17045662 Closed in the default model.
Formation of Glycerol-3-Phosphate | Glycerol 2-Phosphate <=> sn-glycerol-3-phosphate | cytosol | 3.1.1.4 | - | 182119, 3829393
Transport of Nicotinate D-Ribonucleotide | nicotinate ribonucleotide [extracellular] => nicotinate ribonucleotide [cytosol] | several | - | - | - Closed in the default model.
MAR04275 | nicotinate ribonucleotide [cytosol] => nicotinate ribonucleotide [nucleus] | several | - | - | - Closed in the default model.
Transport of Orotidylic Acid | orotidine-5-phosphate [extracellular] => orotidine-5-phosphate [cytosol] | several | - | - | - Closed in the default model.
Heme Transport by ABCg2 | ATP [cytosol] + H2O [cytosol] + heme [cytosol] => ADP [cytosol] + H+ [cytosol] + heme [extracellular] + Pi [cytosol] | several | - | ABCG2 | - Closed in the default model.

Subsystem: Transport reactions